79880.20 (emmamglass/ProbioticsAndWomensHealth): Biotin metabolism
Organism: Shouchella clausii
4 reactions and 5 genes.
The model file names no subsystems; reactions are grouped by the subsystem or pathway that their identifiers have in BiGG, VMH, KEGG or MetaCyc, so a group may be only a fragment of its pathway.
Identifiers like vta:A1085 are KEGG genes, often of other species, which seem to stand in for this genome's matching genes.

- S-Adenosyl-L-methionine + Malonyl-CoA <=> Malonyl-CoA methyl ester + S-Adenosyl-homocysteine in the cytosol. S-Adenosyl-L-Methionine:Malonyl-Coa O-Methyltransferase (EC 2.1.1.197), encoded by vta:A1085 or vpa:VP1115.
- BIOT + ATP => Biotinyl-5-AMP + PPi in the cytosol. Biotin:CoA ligase (AMP-forming) (EC 6.2.1.11, 6.3.4.10, 6.3.4.11), encoded by bcl:ABC2068 or wci:WS105_0555.
- Apo-[carboxylase] + Biotinyl-5-AMP <=> AMP + 2 H+ + Holo-[carboxylase] in the cytosol. Biotinyl-5'-AMP:apo-[carboxylase] ligase (AMP-forming) (EC 6.3.4.10, 6.3.4.11, 6.3.4.15), encoded by bcl:ABC2068 or wci:WS105_0555.
- 7-8-Diaminononanoate + ATP + CO2 => Dethiobiotin + ADP + Phosphate + 3 H+ in the cytosol. 7,8-Diaminononanoate:carbon-dioxide cyclo-ligase (EC 6.3.3.3), encoded by sgl:SG1466.

Genes: vta:A1085, vpa:VP1115, bcl:ABC2068, wci:WS105_0555, sgl:SG1466